A KEGG organism pathway
Organism: Rhodococcus sp. W8901 (Prokaryotes > Bacteria > Actinomycetota > Rhodococcus)
The steps and any description are KEGG's general ones. This genome's genes are matched to them by orthology.
Only part of this genome's gene assignments is listed here.

Reaction sequence 1:
(1) ADP => dADP. dADP + Thioredoxin disulfide + H2O <=> Thioredoxin + ADP (R02017, EC 1.17.4.1). Catalysed by ribonucleoside-diphosphate reductase alpha chain: nrdE (HUN07_18465).
(2) dADP <=> dATP. ATP + dADP <=> ADP + dATP (R01137, EC 2.7.4.6). Catalysed by nucleoside-diphosphate kinase: ndk (HUN07_17395).
(3) New starting compound: GDP => dGDP. dGDP + Thioredoxin disulfide + H2O <=> GDP + Thioredoxin (R02019, EC 1.17.4.1). Catalysed by ribonucleoside-diphosphate reductase alpha chain: nrdE.
(4) dGDP <=> dGTP. ATP + dGDP <=> ADP + dGTP (R01857, EC 2.7.4.6). Catalysed by nucleoside-diphosphate kinase: ndk.
(5) New starting compound: CDP => dCDP. dCDP + Thioredoxin disulfide + H2O <=> Thioredoxin + CDP (R02024, EC 1.17.4.1). Catalysed by ribonucleoside-diphosphate reductase alpha chain: nrdE.
(6) dCDP => dCTP. ATP + dCDP <=> ADP + dCTP (R02326, EC 2.7.4.6). Catalysed by nucleoside-diphosphate kinase: ndk.
(7) New starting compound: UDP => dUDP. dUDP + Thioredoxin disulfide + H2O <=> Thioredoxin + UDP (R02018, EC 1.17.4.1). Catalysed by ribonucleoside-diphosphate reductase alpha chain: nrdE.
(8) dUDP => dUTP. ATP + dUDP <=> ADP + dUTP (R02331, EC 2.7.4.6). Catalysed by nucleoside-diphosphate kinase: ndk.

Reaction sequence 2 (genes listed for only part of it):
(1) IMP => Xanthosine 5'-phosphate. Reaction R01130.
(2) Xanthosine 5'-phosphate => GMP. ATP + Xanthosine 5'-phosphate + Ammonia <=> AMP + Diphosphate + GMP (R01230, EC 6.3.5.2). Catalysed by GMP synthase (glutamine-hydrolysing): guaA (HUN07_20005). Alternatively: ATP + Xanthosine 5'-phosphate + L-Glutamine + H2O <=> AMP + Diphosphate + GMP + L-Glutamate (R01231, EC 6.3.5.2). Catalysed by GMP synthase (glutamine-hydrolysing): guaA.
(3) GMP <=> GDP. Reaction R00332.
(4) GDP <=> GTP. ATP + GDP <=> ADP + GTP (R00330, EC 2.7.4.6). Catalysed by nucleoside-diphosphate kinase: ndk.

Further reactions:
5'-Phosphoribosyl-N-formylglycinamide => 2-(Formamido)-N1-(5'-phosphoribosyl)acetamidine. ATP + 5'-Phosphoribosyl-N-formylglycinamide + L-Glutamine + H2O <=> ADP + Orthophosphate + 2-(Formamido)-N1-(5'-phosphoribosyl)acetamidine + L-Glutamate (R04463, EC 6.3.5.3). Catalysed by phosphoribosylformylglycinamidine synthase subunit PurS: purS (HUN07_05100); phosphoribosylformylglycinamidine synthase subunit PurQ / glutaminase: purQ (HUN07_05105); phosphoribosylformylglycinamidine synthase subunit PurL: purL (HUN07_05165).
1-(5-Phospho-D-ribosyl)-5-amino-4-imidazolecarboxylate <=> 1-(5'-Phosphoribosyl)-5-amino-4-(N-succinocarboxamide)-imidazole. ATP + 1-(5-Phospho-D-ribosyl)-5-amino-4-imidazolecarboxylate + L-Aspartate <=> ADP + Orthophosphate + 1-(5'-Phosphoribosyl)-5-amino-4-(N-succinocarboxamide)-imidazole (R04591, EC 6.3.2.6). Catalysed by phosphoribosylaminoimidazole-succinocarboxamide synthase: HUN07_05055.
1-(5'-Phosphoribosyl)-5-amino-4-imidazolecarboxamide => 1-(5'-Phosphoribosyl)-5-formamido-4-imidazolecarboxamide. 10-Formyltetrahydrofolate + 1-(5'-Phosphoribosyl)-5-amino-4-imidazolecarboxamide <=> Tetrahydrofolate + 1-(5'-Phosphoribosyl)-5-formamido-4-imidazolecarboxamide (R04560, EC 2.1.2.3). Catalysed by phosphoribosylaminoimidazolecarboxamide formyltransferase / IMP cyclohydrolase: purH (HUN07_07050).
1-(5'-Phosphoribosyl)-5-formamido-4-imidazolecarboxamide <=> IMP. IMP + H2O <=> 1-(5'-Phosphoribosyl)-5-formamido-4-imidazolecarboxamide (R01127, EC 3.5.4.10). Catalysed by phosphoribosylaminoimidazolecarboxamide formyltransferase / IMP cyclohydrolase: purH.
ADP <=> ATP. ATP + NDP <=> ADP + Nucleoside triphosphate (R00331, EC 2.7.4.6). Catalysed by nucleoside-diphosphate kinase: ndk.
Hypoxanthine => IMP. IMP + Diphosphate <=> Hypoxanthine + 5-Phospho-alpha-D-ribose 1-diphosphate (R01132, EC 2.4.2.8). Catalysed by hypoxanthine phosphoribosyltransferase: hpt (HUN07_03475).
Xanthine => Xanthosine 5'-phosphate. Xanthosine 5'-phosphate + Diphosphate <=> Xanthine + 5-Phospho-alpha-D-ribose 1-diphosphate (R02142, EC 2.4.2.8). Catalysed by hypoxanthine phosphoribosyltransferase: hpt.
ATP => 3',5'-Cyclic AMP. ATP <=> 3',5'-Cyclic AMP + Diphosphate (R00089, EC 4.6.1.1). Catalysed by adenylate cyclase: HUN07_22160.
Guanine => GMP. GMP + Diphosphate <=> Guanine + 5-Phospho-alpha-D-ribose 1-diphosphate (R01229, EC 2.4.2.8). Catalysed by hypoxanthine phosphoribosyltransferase: hpt.
dZDP => dZTP. dZDP + ATP <=> dZTP + ADP (R12853, EC 2.7.4.6). Catalysed by nucleoside-diphosphate kinase: ndk.
dGTP => Deoxyguanosine. dGTP + H2O <=> Deoxyguanosine + Triphosphate (R01856, EC 3.1.5.1). Catalysed by dGTPase: HUN07_16990.
GTP => 3',5'-Cyclic GMP. GTP <=> 3',5'-Cyclic GMP + Diphosphate (R00434, EC 4.6.1.1). Catalysed by adenylate cyclase: HUN07_22160.
IDP <=> ITP. ATP + IDP <=> ADP + ITP (R00722, EC 2.7.4.6). Catalysed by nucleoside-diphosphate kinase: ndk.
alpha-D-Ribose 1-phosphate <=> D-Ribose 5-phosphate (R01057, EC 5.4.2.2). Catalysed by phosphoglucomutase: HUN07_18595.
dIDP <=> dITP. ATP + dIDP <=> ADP + dITP (R03530, EC 2.7.4.6). Catalysed by nucleoside-diphosphate kinase: ndk.
Sulfate => Adenylyl sulfate. ATP + Sulfate <=> Diphosphate + Adenylyl sulfate (R00529, EC 2.7.7.4). Catalysed by bifunctional enzyme CysN/CysC: cysN (HUN07_01450), cysC (HUN07_10045).
Adenylyl sulfate => 3'-Phosphoadenylyl sulfate. ATP + Adenylyl sulfate <=> ADP + 3'-Phosphoadenylyl sulfate (R00509, EC 2.7.1.25). Catalysed by bifunctional enzyme CysN/CysC: cysN, cysC.

The pathway described above: Purine metabolism - Rhodococcus sp. W8901
KEGG pathway rhwq00230
Class: Metabolism > Nucleotide metabolism

Modules complete in this genome:
De novo purine biosynthesis, PRPP + glutamine => IMP (M00048)
Adenine ribonucleotide biosynthesis, IMP => ADP,ATP (M00049)
